One subsystem of GCA_003269275.1 (dienerlab/2026_strain_course), a genome-scale metabolic model of an organism or community that the file does not name: 3 reactions and 1 gene.

reaction | equation | compartment | EC | gene rule | PMID
3-oxoadipate:NAD+ oxidoreductase | H+ + NADH + Maleylacetate → NAD + 3-Oxoadipate | cytosol | 1.3.1.32 | QLTS01000010_1_41 | -
3-oxoadipate:NADP+ oxidoreductase | H+ + NADPH + Maleylacetate → NADP + 3-Oxoadipate | cytosol | 1.3.1.32 | QLTS01000010_1_41 | -
maleylacetate reductase | H+ + NADH + 5-Methylmaleylacetate → NAD + 2-Methyl-3-oxoadipate | cytosol | 1.3.1.32 | QLTS01000010_1_41 | -

Subsystem: gamma-hexachlorocyclohexane degradation